De Novo Triacylglycerol Biosynthesis TG(i-24:0/19:0/22:0) (SMP0042693, PW043597)

Organism: Homo sapiens
Category: Metabolic

Description
A triglyceride (TG, triacylglycerol, TAG, or triacylglyceride) is an ester derived from glycerol and three fatty acids. Triglycerides are the main constituents of body fat in humans and other animals, as well as vegetable fat. They are also present in the blood to enable the bidirectional transference of adipose fat and blood glucose from the liver, and are a major component of human skin oils. (Wikipedia) De novo biosynthesis of triglycerides is also known as the phosphatidic acid pathway, and it is mainly associated with the liver and adipose tissue. All membrane-localized enzymes are coloured dark green in the image. First, dihydroxyacetone phosphate (or glycerone phosphate) from glycolysis is used by the cytosolic enzyme glycerol-3-phosphate dehydrogenase [NAD(+)] to synthesize sn-glycerol 3-phosphate. Second, the mitochondrial outer membrane enzyme glycerol-3-phosphate acyltransferase esterifies an acyl-group to the sn-1 position of sn-glycerol 3-phosphate to form 1-acyl-sn-glycerol 3-phosphate (lysophosphatidic acid or LPA). The next three steps are localized to the endoplasmic reticulum membrane. The enzyme 1-acyl-sn-glycerol-3-phosphate acyltransferase converts LPA into phosphatidic acid (1,2-diacyl-sn-glycerol 3-phosphate) by esterifying an acyl-group to the sn-2 position of the glycerol backbone. Next, magnesium-dependent phosphatidate phosphatase catalyzes the conversion of phosphatidic acid into diacylglycerol. Last, the enzyme diacylglycerol O-acyltransferase synthesizes triacylglycerol from diacylglycerol and a fatty acyl-CoA.

Proteins
Glycerol-3-phosphate acyltransferase 1, mitochondrial (GPAM, Q9HCL2); Glycerol-3-phosphate dehydrogenase [NAD(+)], cytoplasmic (GPD1, P21695); 1-acyl-sn-glycerol-3-phosphate acyltransferase alpha (AGPAT1, Q99943); Diacylglycerol O-acyltransferase 1 (DGAT1, O75907); Phosphatidate phosphatase LPIN1 (LPIN1, Q14693)

Metabolites
Coenzyme A; DG(i-24:0/19:0/0:0); Dihydroxyacetone phosphate; Docosanoyl-CoA; Glycerol 3-phosphate; Hydrogen Ion; Isotetracosanoyl-CoA; LPA(i-24:0/0:0); NAD; NADH; Nonadecanoyl-CoA; PA(i-24:0/19:0); Phosphate; TG(i-24:0/19:0/22:0); Water

Steps
1. NADH + Dihydroxyacetone phosphate + Hydrogen Ion => NAD + Glycerol 3-phosphate; catalysed by Glycerol-3-phosphate dehydrogenase [NAD(+)], cytoplasmic (GPD1)
2. Isotetracosanoyl-CoA + Glycerol 3-phosphate => Coenzyme A + LPA(i-24:0/0:0); catalysed by Glycerol-3-phosphate acyltransferase 1, mitochondrial (GPAM)
3. Nonadecanoyl-CoA + LPA(i-24:0/0:0) => Coenzyme A + PA(i-24:0/19:0); catalysed by 1-acyl-sn-glycerol-3-phosphate acyltransferase alpha (AGPAT1)
4. Water + PA(i-24:0/19:0) => DG(i-24:0/19:0/0:0) + Phosphate; catalysed by Phosphatidate phosphatase LPIN1 (LPIN1)
5. DG(i-24:0/19:0/0:0) + Docosanoyl-CoA => Coenzyme A + TG(i-24:0/19:0/22:0); catalysed by Diacylglycerol O-acyltransferase 1 (DGAT1)

Linked pathways
Glycolysis via Dihydroxyacetone phosphate

References
PMID 18238778, PMID 21873652, PMID 16214399, PMID 8944226, PMID 24549054, PMID 7772607, PMID 14702039, PMID 17974005